4_gapfilling_aucome (AuReMe/MeneVal): chorismate biosynthesis from 3-dehydroquinate
Organism: an organism or community that the file does not name
5 reactions and 7 genes.

reaction | equation | compartment | EC | gene rule | PMID
3-DEHYDROQUINATE-DEHYDRATASE-RXN: 3-dehydroquinate dehydratase | 3-dehydroquinate <=> 3-dehydroshikimate + H2O | cytosol | - | c2088 | -
SHIKIMATE-5-DEHYDROGENASE-RXN: Shikimate 5-dehydrogenase | 3-dehydroshikimate + NADPH + H+ => NADP+ + shikimate | cytosol | - | (c2087) or (c4042) | -
SHIKIMATE-KINASE-RXN: Shikimate kinase I | shikimate + ATP => H+ + shikimate 3-phosphate + ADP | cytosol | - | (c0495) or (c4160) | -
2.5.1.19-RXN: 3-phosphoshikimate 1-carboxyvinyltransferase | shikimate 3-phosphate + phosphoenolpyruvate <=> 5-enolpyruvoyl-shikimate 3-phosphate + phosphate | cytosol | - | c1046 | -
CHORISMATE-SYNTHASE-RXN: Chorismate synthase | 5-enolpyruvoyl-shikimate 3-phosphate => chorismate + phosphate | cytosol | - | c2875 | -

Genes: c1046, c2088, c2875, c2087, c4042, c0495, c4160